A KEGG organism pathway
Organism: Providencia stuartii ATCC 33672 (Prokaryotes > Bacteria > Enterobacteria > Providencia)
The steps and any description are KEGG's general ones. This genome's genes are matched to them by orthology.

Reaction sequence 1 (genes listed for only part of it):
(1) D-Glucose 1-phosphate => UDP-glucose. UTP + D-Glucose 1-phosphate <=> Diphosphate + UDP-glucose (R00289, EC 2.7.7.9). Catalysed by UTP--glucose-1-phosphate uridylyltransferase: galU (DR96_1966), galU (DR96_3277).
(2) UDP-glucose => Amylose. Reaction R00292. No gene is listed for this step.
(3) From the substrate of step 1: D-Glucose 1-phosphate => ADP-glucose. ATP + D-Glucose 1-phosphate <=> Diphosphate + ADP-glucose (R00948, EC 2.7.7.27). Catalysed by glucose-1-phosphate adenylyltransferase: glgC (DR96_19).
(4) ADP-glucose => Amylose. ADP-glucose + Amylose <=> ADP + Amylose (R02421, EC 2.4.1.21). Catalysed by starch synthase: glgA (DR96_1294).
(5) Amylose <=> Starch (R02110, EC 2.4.1.18). Catalysed by 1,4-alpha-glucan branching enzyme: glgB (DR96_1295).

Reaction sequence 2:
(1) Starch => D-Glucose 1-phosphate. Starch + Orthophosphate <=> Amylose + D-Glucose 1-phosphate (R02111, EC 2.4.1.1). Catalysed by glycogen phosphorylase: glgP (DR96_20).
(2) D-Glucose 1-phosphate <=> D-Glucose 6-phosphate (R08639, EC 5.4.2.2). Catalysed by phosphoglucomutase: pgm (DR96_2392).

Further reactions:
- beta-D-Glucose 1-phosphate <=> D-Glucose 6-phosphate (R11310, EC 5.4.2.6). Catalysed by beta-phosphoglucomutase: pgmB (DR96_240).
- D-Glucose 6-phosphate <=> D-Fructose 6-phosphate (R00771, EC 5.3.1.9). Catalysed by glucose-6-phosphate isomerase: pgi (DR96_1501).
- alpha,alpha-Trehalose => alpha,alpha'-Trehalose 6-phosphate. alpha,alpha-Trehalose + Protein N(pi)-phospho-L-histidine <=> alpha,alpha'-Trehalose 6-phosphate + Protein histidine (R02780, EC 2.7.1.201). Catalysed by sugar PTS system EIIA component: crr (DR96_3743); trehalose PTS system EIIBC or EIIBCA component: treB (DR96_238).
- Cellobiose => 6-Phospho-beta-D-glucosyl-(1,4)-D-glucose. Protein N(pi)-phospho-L-histidine + Cellobiose <=> Protein histidine + 6-Phospho-beta-D-glucosyl-(1,4)-D-glucose (R11172, EC 2.7.1.205). Catalysed by cellobiose PTS system EIIA component: chbA (DR96_268); cellobiose PTS system EIIB component: chbB (DR96_270); cellobiose PTS system EIIC component: celB (DR96_269).
- 6-Phospho-beta-D-glucosyl-(1,4)-D-glucose => D-Glucose 6-phosphate + D-Glucose. 6-Phospho-beta-D-glucosyl-(1,4)-D-glucose + H2O <=> D-Glucose + D-Glucose 6-phosphate (R00839, EC 3.2.1.86). Catalysed by 6-phospho-beta-glucosidase: chbF (DR96_266); 6-phospho-beta-glucosidase: DR96_2479, DR96_49.
- Cellulose => Cellodextrin. Cellulose + H2O <=> Cellulose + Cellodextrin (R11307, EC 3.2.1.4). Catalysed by endoglucanase: celA1 (DR96_3573).
- Cellodextrin <=> Cellobiose (R11308, EC 3.2.1.4). Catalysed by endoglucanase: celA1.
- Starch => D-Glucose. Starch + H2O <=> D-Glucose + Starch (R01790, EC 3.2.1.3). Catalysed by glucoamylase: DR96_1259.
- Maltose => Maltose 6'-phosphate. Protein N(pi)-phospho-L-histidine + Maltose <=> Protein histidine + Maltose 6'-phosphate (R04111, EC 2.7.1.208). Catalysed by sugar PTS system EIIA component: crr; maltose/glucose PTS system EIICB component: DR96_1204.
- Dextrin => D-Glucose. Dextrin + H2O <=> D-Glucose + Dextrin (R01791, EC 3.2.1.3). Catalysed by glucoamylase: DR96_1259.
- Sucrose => D-Glucose + D-Fructose. Sucrose + H2O <=> D-Fructose + D-Glucose (R00801, EC 3.2.1.26). Catalysed by beta-fructofuranosidase: DR96_174.
- D-Fructose => D-Fructose 6-phosphate. ATP + D-Fructose <=> ADP + D-Fructose 6-phosphate (R00760, EC 2.7.1.4). Catalysed by fructokinase: DR96_173, DR96_1853.
- Sucrose 6-phosphate => D-Fructose + D-Glucose 6-phosphate. Sucrose 6-phosphate + H2O <=> D-Fructose + D-Glucose 6-phosphate (R03921, EC 3.2.1.26). Catalysed by beta-fructofuranosidase: DR96_174.
- UDP-glucose => Cellulose. UDP-glucose + Cellulose <=> UDP + Cellulose (R02889, EC 2.4.1.12). Catalysed by cellulose synthase (UDP-forming): bcsA (DR96_1971).

This pathway is Starch and sucrose metabolism - Providencia stuartii ATCC 33672.
KEGG pathway psx00500
Class: Metabolism > Carbohydrate metabolism

Modules complete in this genome:
- Glycogen biosynthesis, glucose-1P => glycogen/starch (M00854)
